iMC1010v2 (hscotthinton/COBRA-Matlab_Metabolic_Modeling_Course): Reactions with no subsystem
Organism: Escherichia coli str. K-12 substr. MG1655
9 reactions and 1 gene.

- 0.05 5-Methyltetrahydrofolate + 5e-05 Acetyl-CoA + 0.488 L-Alanine + 0.001 AMP + 0.281 L-Arginine + 0.229 L-Asparagine + 0.229 L-Aspartate + 45.7318 ATP + 0.000129 Cardiolipin (Ecoli) + 6e-06 CoA + 0.126 CTP + 0.087 L-Cysteine + 0.0247 dATP + 0.0254 dCTP + 0.0254 dGTP + 0.0247 dTTP + 1e-05 FAD + 0.25 L-Glutamine + 0.25 L-Glutamate + 0.582 Glycine + 0.154 Glycogen + 0.203 GTP + 45.5608 H2O + 0.09 L-Histidine + 0.276 L-Isoleucine + 0.428 L-Leucine + 0.0084 lipopolysaccharide (Ecoli) + 0.326 L-Lysine + 0.146 L-Methionine + 0.00215 NAD+ + 5e-05 NADH + 0.00013 NADP+ + 0.0004 NADPH + 0.001935 Phosphatidylethanolamine (ecoli) + 0.0276 Peptidoglycan subunit of Escherichia coli + 0.000464 Phosphatidylglycerol (Ecoli) + 0.176 L-Phenylalanine + 0.21 L-Proline + 5.2e-05 phosphatidylserine (Ecoli) + 0.035 Putrescine + 0.205 L-Serine + 0.007 Spermidine + 3e-06 Succinyl-CoA + 0.241 L-Threonine + 0.054 L-Tryptophan + 0.131 L-Tyrosine + 0.003 UDPglucose + 0.136 UTP + 0.402 L-Valine → 45.5608 ADP + 45.5603 H+ + 45.5628 Phosphate + 0.7302 Diphosphate in the cytosol. BiomassEcoli, no gene assigned.
- L-Lactate + Ubiquinone-8 → Pyruvate + Ubiquinol-8 in the cytosol. L-Lactate dehydrogenase (ubiquinone) (EC 1.1.2.3), encoded by lldD [b3605].
- L-Lactate + Menaquinone 8 → Menaquinol 8 + Pyruvate in the cytosol. L-Lactate dehydrogenase (menaquinone) (EC 1.1.2.3), encoded by lldD [b3605].
- 5-Dehydro-D-gluconate [extracellular space] ⇌ 5-Dehydro-D-gluconate [cytosol]. 5-Dehydro-D-gluconate transport via diffusion (extracellular to periplasm), no gene assigned.
- Biotin [extracellular space] ⇌ Biotin [cytosol]. Biotin transport via diffusion (extracellular to periplasm), no gene assigned.
- Cobinamide [extracellular space] → Cobinamide [cytosol]. Cobinamide transport via ton system (extermal), no gene assigned.
- Hydrogen peroxide [extracellular space] ⇌ Hydrogen peroxide [cytosol]. Hydrogen peroxide transport via diffusion (external), no gene assigned.
- Propionate (n-C3:0) [extracellular space] ⇌ Propionate (n-C3:0) [cytosol]. Propionate transport via diffusion, no gene assigned.
- Thymine [extracellular space] ⇌ Thymine [cytosol]. Thymine transport via diffusion (extracellular to periplasm), no gene assigned.